Gut microbiome atlas model msp_0821: Selenocompound metabolism
Organism: [Firmicutes] bacterium CAG:313 (metagenomic species pangenome msp_0821)
3 reactions.
The model file names no subsystems; reactions are grouped by the subsystem or pathway that their identifiers have in BiGG, VMH, KEGG or MetaCyc, so a group may be only a fragment of its pathway.

1. ATP:sulfate adenylyltransferase (rxn03373), EC 2.7.7.4
   ATP + Selenate <=> PPi + Adenylylselenate  (cytosol)

2. Selenocystathionine L-homocysteine-lyase (deaminating) (rxn03379), EC 4.4.1.8
   H2O + Selenocystathionine => NH3 + Pyruvate + Selenohomocysteine  (cytosol)

3. Hydrogen selenide:NADP+ oxidoreductase (rxn11571), EC 1.8.1.-
   3 NADPH + 3 H+ + Selenite => 3 H2O + 3 NADP + Selenide  (cytosol)